One subsystem of AGORA2 Escherichia coli H30, a genome-scale metabolic model of Escherichia coli H30, version 2.01: 6 reactions and 6 genes.

1. GTP:alpha-D-glucose-1-phosphate guanylyltransferase
   D-Glucose 1-phosphate + GTP + H+ → GDP-glucose + Diphosphate  (cytosol)
   Genes: WP_000011613.1 or ECH30_RS0107245

2. CDP-3,6-dideoxy-D-glucose 2-epimerase
   CDP-3,6-dideoxy-D-glucose ⇌ CDP-3,6-dideoxy-D-mannose  (cytosol)
   Genes: ECH30_RS0115555

3. ADP:glucose-1-phosphate adenylyltransferase
   ADP + D-Glucose 1-phosphate + H+ ⇌ ADP alpha-D-glucoside(2-) + phosphate  (cytosol)
   Genes: WP_001090366.1

4. Glucose-1-Phosphate Thymidylyltransferase, EC 2.7.7.24
   dTTP + D-Glucose 1-phosphate + H+ → dTDP-glucose(2-) + Diphosphate  (cytosol)

5. DTDPglucose 4, 6-Dehydratase, EC 4.2.1.46
   dTDP-glucose(2-) → dTDP-4-dehydro-6-deoxy-alpha-D-glucose(2-) + H2O  (cytosol)

6. ATP:D-ribose-5-phosphate 1-phosphotransferase
   ATP + alpha-D-Ribose 5-phosphate ⇌ ADP + H+ + D-Ribose 1,5-bisphosphate  (cytosol)
   Genes: WP_000068079.1 or ECH30_RS0104355

Subsystem: Nucleotide sugar metabolism